Organism: Homo sapiens
Category: Metabolite Pathway / Metabolic

Description
A triglyceride (TG, triacylglycerol, TAG, or triacylglyceride) is an ester derived from glycerol and three fatty acids. Triglycerides are the main constituents of body fat in humans and other animals, as well as vegetable fat. They are also present in the blood to enable the bidirectional transference of adipose fat and blood glucose from the liver, and are a major component of human skin oils. (Wikipedia) De novo biosynthesis of triglycerides is also known as the phosphatidic acid pathway, and it is mainly associated with the liver and adipose tissue. All membrane-localized enzymes are coloured dark green in the image. First, dihydroxyacetone phosphate (or glycerone phosphate) from glycolysis is used by the cytosolic enzyme glycerol-3-phosphate dehydrogenase [NAD(+)] to synthesize sn-glycerol 3-phosphate. Second, the mitochondrial outer membrane enzyme glycerol-3-phosphate acyltransferase esterifies an acyl-group to the sn-1 position of sn-glycerol 3-phosphate to form 1-acyl-sn-glycerol 3-phosphate (lysophosphatidic acid or LPA). The next three steps are localized to the endoplasmic reticulum membrane. The enzyme 1-acyl-sn-glycerol-3-phosphate acyltransferase converts LPA into phosphatidic acid (1,2-diacyl-sn-glycerol 3-phosphate) by esterifying an acyl-group to the sn-2 position of the glycerol backbone. Next, magnesium-dependent phosphatidate phosphatase catalyzes the conversion of phosphatidic acid into diacylglycerol. Last, the enzyme diacylglycerol O-acyltransferase synthesizes triacylglycerol from diacylglycerol and a fatty acyl-CoA.

Proteins
Glycerol-3-phosphate acyltransferase 1, mitochondrial (GPAM, Q9HCL2); Glycerol-3-phosphate dehydrogenase [NAD(+)], cytoplasmic (GPD1, P21695); 1-acyl-sn-glycerol-3-phosphate acyltransferase alpha (AGPAT1, Q99943); Diacylglycerol O-acyltransferase 1 (DGAT1, O75907); Phosphatidate phosphatase LPIN1 (LPIN1, Q14693)

Metabolites
Coenzyme A; DG(18:1(11Z)/22:5(4Z,7Z,10Z,13Z,16Z)/0:0); Dihydroxyacetone phosphate; Glycerol 3-phosphate; Hydrogen Ion; LPA(18:1(11Z)/0:0); NAD; NADH; Osbondoyl-CoA; PA(18:1(11Z)/22:5(4Z,7Z,10Z,13Z,16Z)); Phosphate; Stearidonoyl-CoA; TG(18:1(11Z)/22:5(4Z,7Z,10Z,13Z,16Z)/18:4(6Z,9Z,12Z,15Z)); Water; cis-Vaccenoyl-CoA

Reactions and transport
1. NADH + Dihydroxyacetone phosphate + Hydrogen Ion => NAD + Glycerol 3-phosphate; enzyme: Glycerol-3-phosphate dehydrogenase [NAD(+)], cytoplasmic (GPD1)
2. Glycerol 3-phosphate + cis-Vaccenoyl-CoA => Coenzyme A + LPA(18:1(11Z)/0:0); enzyme: Glycerol-3-phosphate acyltransferase 1, mitochondrial (GPAM)
3. Osbondoyl-CoA + LPA(18:1(11Z)/0:0) => Coenzyme A + PA(18:1(11Z)/22:5(4Z,7Z,10Z,13Z,16Z)); enzyme: 1-acyl-sn-glycerol-3-phosphate acyltransferase alpha (AGPAT1)
4. Water + PA(18:1(11Z)/22:5(4Z,7Z,10Z,13Z,16Z)) => DG(18:1(11Z)/22:5(4Z,7Z,10Z,13Z,16Z)/0:0) + Phosphate; enzyme: Phosphatidate phosphatase LPIN1 (LPIN1)
5. DG(18:1(11Z)/22:5(4Z,7Z,10Z,13Z,16Z)/0:0) + Stearidonoyl-CoA => Coenzyme A + TG(18:1(11Z)/22:5(4Z,7Z,10Z,13Z,16Z)/18:4(6Z,9Z,12Z,15Z)); enzyme: Diacylglycerol O-acyltransferase 1 (DGAT1)

Linked pathways
Glycolysis via Dihydroxyacetone phosphate

References
PMID 18238778, PMID 21873652, PMID 16214399, PMID 8944226, PMID 24549054, PMID 7772607, PMID 14702039, PMID 17974005

Pathway: De Novo Triacylglycerol Biosynthesis TG(18:1(11Z)/22:5(4Z,7Z,10Z,13Z,16Z)/18:4(6Z,9Z,12Z,15Z)) (SMP0022024, PW022899)